ecModel_batch (SysBioChalmers/EnzymeConstrained_humanModels): Androgen metabolism
Organism: Homo sapiens
50 reactions and 13 genes.

- 4-androstene-3,17-dione + H+ + NADPH -> pmet_HMR_1973 in the cytosol. (arm), encoded by HSD17B1 or HSD17B3 or HSD17B7 or HSD17B12 or AKR1C3 or HSD17B11 or HSD17B8.
- 4.7893e-05 prot_P14061 [extracellular] + pmet_HMR_1973 [cytosol] -> NADP+ [cytosol] + testosterone [cytosol]. (No1), encoded by HSD17B1.
- H+ + NADPH + testosterone -> pmet_HMR_1976 in the cytosol. (arm), encoded by SRD5A3 or SRD5A1.
- 5.6632e-07 prot_Q9H8P0 [extracellular] + pmet_HMR_1976 [cytosol] -> 5-alpha-dihydrotestosterone [cytosol] + NADP+ [cytosol]. (No1), encoded by SRD5A3.
- 5-alpha-dihydrotestosterone [cytosol] + H+ [cytosol] + sulfate [cytosol] + 4.2867e-05 prot_P08842 [extracellular] -> 5alpha-dihydrotestosterone-sulfate [cytosol] + H2O [cytosol]. (No1), encoded by STS.
- 5alpha-dihydrotestosterone-sulfate [cytosol] + H2O [cytosol] + 4.2867e-05 prot_P08842 [extracellular] -> 5-alpha-dihydrotestosterone [cytosol] + H+ [cytosol] + sulfate [cytosol]. (reversible) (No1), encoded by STS.
- androsterone [cytosol] + H+ [cytosol] + sulfate [cytosol] + 4.2867e-05 prot_P08842 [extracellular] -> androsterone sulfate [cytosol] + H2O [cytosol]. (reversible) (No1), encoded by STS.
- androsterone sulfate [cytosol] + H2O [cytosol] + 4.2867e-05 prot_P08842 [extracellular] -> androsterone [cytosol] + H+ [cytosol] + sulfate [cytosol]. (No1), encoded by STS.
- 5.6632e-07 prot_P18405 [extracellular] + pmet_HMR_1976 [cytosol] -> 5-alpha-dihydrotestosterone [cytosol] + NADP+ [cytosol]. (No2), encoded by SRD5A1.
- pmet_HMR_1973 [cytosol] + 0.0018769 prot_P37058 [extracellular] -> NADP+ [cytosol] + testosterone [cytosol]. (No2), encoded by HSD17B3.
- 0.00038052 prot_P56937 [extracellular] + pmet_HMR_1973 [cytosol] -> NADP+ [cytosol] + testosterone [cytosol]. (No3), encoded by HSD17B7.
- 4.7893e-05 prot_Q53GQ0 [extracellular] + pmet_HMR_1973 [cytosol] -> NADP+ [cytosol] + testosterone [cytosol]. (No4), encoded by HSD17B12.
- 0.0036075 prot_P42330 [extracellular] + pmet_HMR_1973 [cytosol] -> NADP+ [cytosol] + testosterone [cytosol]. (No5), encoded by AKR1C3.
- 4.7893e-05 prot_Q8NBQ5 [extracellular] + pmet_HMR_1973 [cytosol] -> NADP+ [cytosol] + testosterone [cytosol]. (No6), encoded by HSD17B11.
- 4.7893e-05 prot_Q92506 [extracellular] + pmet_HMR_1973 [cytosol] -> NADP+ [cytosol] + testosterone [cytosol]. (No7), encoded by HSD17B8.
- 4-androstene-3,17-dione + H+ + NADPH -> pmet_HMR_1974 in the endoplasmic reticulum. (arm), encoded by HSD17B1 or HSD17B3 or HSD17B7 or HSD17B12 or AKR1C3 or HSD17B11 or HSD17B8.
- 4.7893e-05 prot_P14061 [extracellular] + pmet_HMR_1974 [endoplasmic reticulum] -> NADP+ [endoplasmic reticulum] + testosterone [endoplasmic reticulum]. (No1), encoded by HSD17B1.
- H+ + NADPH + testosterone -> pmet_HMR_1977 in the endoplasmic reticulum. (arm), encoded by SRD5A3 or SRD5A1.
- 5.6632e-07 prot_Q9H8P0 [extracellular] + pmet_HMR_1977 [endoplasmic reticulum] -> 5-alpha-dihydrotestosterone [endoplasmic reticulum] + NADP+ [endoplasmic reticulum]. (No1), encoded by SRD5A3.
- 5.6632e-07 prot_P18405 [extracellular] + pmet_HMR_1977 [endoplasmic reticulum] -> 5-alpha-dihydrotestosterone [endoplasmic reticulum] + NADP+ [endoplasmic reticulum]. (No2), encoded by SRD5A1.
- 0.0018769 prot_P37058 [extracellular] + pmet_HMR_1974 [endoplasmic reticulum] -> NADP+ [endoplasmic reticulum] + testosterone [endoplasmic reticulum]. (No2), encoded by HSD17B3.
- 0.00038052 prot_P56937 [extracellular] + pmet_HMR_1974 [endoplasmic reticulum] -> NADP+ [endoplasmic reticulum] + testosterone [endoplasmic reticulum]. (No3), encoded by HSD17B7.
- 4.7893e-05 prot_Q53GQ0 [extracellular] + pmet_HMR_1974 [endoplasmic reticulum] -> NADP+ [endoplasmic reticulum] + testosterone [endoplasmic reticulum]. (No4), encoded by HSD17B12.
- 0.0036075 prot_P42330 [extracellular] + pmet_HMR_1974 [endoplasmic reticulum] -> NADP+ [endoplasmic reticulum] + testosterone [endoplasmic reticulum]. (No5), encoded by AKR1C3.
- 4.7893e-05 prot_Q8NBQ5 [extracellular] + pmet_HMR_1974 [endoplasmic reticulum] -> NADP+ [endoplasmic reticulum] + testosterone [endoplasmic reticulum]. (No6), encoded by HSD17B11.
- 4.7893e-05 prot_Q92506 [extracellular] + pmet_HMR_1974 [endoplasmic reticulum] -> NADP+ [endoplasmic reticulum] + testosterone [endoplasmic reticulum]. (No7), encoded by HSD17B8.
- 4-androstene-3,17-dione [cytosol] + H+ [cytosol] + NADPH [cytosol] + 0.0027778 prot_P51857 [extracellular] -> 5alpha-androstane-3,17-dione [cytosol] + NADP+ [cytosol]. (No1), encoded by AKR1D1.
- 5alpha-androstane-3,17-dione + H+ + NADH -> pmet_HMR_2016 in the cytosol. (arm), encoded by AKR1C2 or AKR1C1 or AKR1C3.
- 5.4466e-07 prot_P52895 [extracellular] + pmet_HMR_2016 [cytosol] -> androsterone [cytosol] + NAD+ [cytosol]. (No1), encoded by AKR1C2.
- 0.00047483 prot_Q04828 [extracellular] + pmet_HMR_2016 [cytosol] -> androsterone [cytosol] + NAD+ [cytosol]. (No2), encoded by AKR1C1.
- 5.4466e-07 prot_P42330 [extracellular] + pmet_HMR_2016 [cytosol] -> androsterone [cytosol] + NAD+ [cytosol]. (No3), encoded by AKR1C3.
- 5alpha-androstane-3,17-dione + H+ + NADPH -> pmet_HMR_2018 in the cytosol. (arm), encoded by AKR1C2 or AKR1C1 or AKR1C3.
- 1.5518e-06 prot_P52895 [extracellular] + pmet_HMR_2018 [cytosol] -> androsterone [cytosol] + NADP+ [cytosol]. (No1), encoded by AKR1C2.
- 0.00019425 prot_Q04828 [extracellular] + pmet_HMR_2018 [cytosol] -> androsterone [cytosol] + NADP+ [cytosol]. (No2), encoded by AKR1C1.
- 1.5518e-06 prot_P42330 [extracellular] + pmet_HMR_2018 [cytosol] -> androsterone [cytosol] + NADP+ [cytosol]. (No3), encoded by AKR1C3.
- 5alpha-androstane-3,17-dione [cytosol] + NADP+ [cytosol] + 0.0014245 prot_P51857 [extracellular] -> 4-androstene-3,17-dione [cytosol] + H+ [cytosol] + NADPH [cytosol]. (reversible) (No1), encoded by AKR1D1.
- 4-androstene-3,17-dione + H+ + NADPH -> pmet_HMR_2015 in the endoplasmic reticulum. (arm), encoded by SRD5A3 or SRD5A1.
- 5.6632e-07 prot_Q9H8P0 [extracellular] + pmet_HMR_2015 [endoplasmic reticulum] -> 5alpha-androstane-3,17-dione [endoplasmic reticulum] + NADP+ [endoplasmic reticulum]. (No1), encoded by SRD5A3.
- 5alpha-androstane-3,17-dione + H+ + NADH -> pmet_HMR_2017 in the endoplasmic reticulum. (arm), encoded by AKR1C2 or AKR1C1 or AKR1C3.
- 5.4466e-07 prot_P52895 [extracellular] + pmet_HMR_2017 [endoplasmic reticulum] -> androsterone [endoplasmic reticulum] + NAD+ [endoplasmic reticulum]. (No1), encoded by AKR1C2.
- 0.00047483 prot_Q04828 [extracellular] + pmet_HMR_2017 [endoplasmic reticulum] -> androsterone [endoplasmic reticulum] + NAD+ [endoplasmic reticulum]. (No2), encoded by AKR1C1.
- 5.4466e-07 prot_P42330 [extracellular] + pmet_HMR_2017 [endoplasmic reticulum] -> androsterone [endoplasmic reticulum] + NAD+ [endoplasmic reticulum]. (No3), encoded by AKR1C3.
- 5alpha-androstane-3,17-dione + H+ + NADPH -> pmet_HMR_2019 in the endoplasmic reticulum. (arm), encoded by AKR1C2 or AKR1C1 or AKR1C3.
- 1.5518e-06 prot_P52895 [extracellular] + pmet_HMR_2019 [endoplasmic reticulum] -> androsterone [endoplasmic reticulum] + NADP+ [endoplasmic reticulum]. (No1), encoded by AKR1C2.
- 0.00019425 prot_Q04828 [extracellular] + pmet_HMR_2019 [endoplasmic reticulum] -> androsterone [endoplasmic reticulum] + NADP+ [endoplasmic reticulum]. (No2), encoded by AKR1C1.
- 1.5518e-06 prot_P42330 [extracellular] + pmet_HMR_2019 [endoplasmic reticulum] -> androsterone [endoplasmic reticulum] + NADP+ [endoplasmic reticulum]. (No3), encoded by AKR1C3.
- 5alpha-androstane-3,17-dione + NADP+ -> pmet_HMR_2015_REV in the endoplasmic reticulum. (reversible) (arm), encoded by SRD5A3 or SRD5A1.
- 5.6632e-07 prot_Q9H8P0 [extracellular] + pmet_HMR_2015_REV [endoplasmic reticulum] -> 4-androstene-3,17-dione [endoplasmic reticulum] + H+ [endoplasmic reticulum] + NADPH [endoplasmic reticulum]. (reversible) (No1), encoded by SRD5A3.
- 5.6632e-07 prot_P18405 [extracellular] + pmet_HMR_2015_REV [endoplasmic reticulum] -> 4-androstene-3,17-dione [endoplasmic reticulum] + H+ [endoplasmic reticulum] + NADPH [endoplasmic reticulum]. (reversible) (No2), encoded by SRD5A1.
- 5.6632e-07 prot_P18405 [extracellular] + pmet_HMR_2015 [endoplasmic reticulum] -> 5alpha-androstane-3,17-dione [endoplasmic reticulum] + NADP+ [endoplasmic reticulum]. (No2), encoded by SRD5A1.